# beta-Alanine metabolism - Psychrobacillus sp. L3
KEGG pathway psyl00410
Organism: Psychrobacillus sp. L3 (Prokaryotes > Bacteria > Bacilli > Psychrobacillus)
Projected from a reference pathway through KEGG orthologs, so not all of it need apply to this organism.
Only part of this genome's gene assignments is listed here.
Class: Metabolism > Metabolism of other amino acids

Reactions
5,6-Dihydrouracil <=> Uracil. 5,6-Dihydrouracil + NAD+ <=> Uracil + NADH + H+ (R00977, EC 1.3.1.1). Catalysed by dihydropyrimidine dehydrogenase (NAD+) subunit PreA: preA (ACEPXD_12090).
